One subsystem of Published model iAI549, a genome-scale metabolic model of an organism that the file does not name: 2 reactions and 1 gene.
The model file names no subsystems; reactions are grouped by the subsystem or pathway that their identifiers have in BiGG, VMH, KEGG or MetaCyc, so a group may be only a fragment of its pathway.

reaction | equation | compartment | EC | gene rule | PMID
fatty acyl ACP hydrolase | Dodecanoyl ACP n C120ACP + H2O <-> acyl carrier protein + dodecanoate C120 + H | cytosol | - | 339 | -
fatty acyl ACP hydrolase | H2O + Palmitoyl ACP n C160ACP <-> acyl carrier protein + H + Hexadecanoate n C160 | cytosol | - | 339 | -

Subsystem: Fatty acid oxidation